One subsystem of etl1_transposed_filled_constrained (YahyaFarooqi/AntiGEM), a genome-scale metabolic model of Bacillus subtilis subsp. subtilis str. 168: 11 reactions and 18 genes.
The model file names no subsystems; reactions are grouped by the subsystem or pathway that their identifiers have in BiGG, VMH, KEGG or MetaCyc, so a group may be only a fragment of its pathway.

reaction | equation | compartment | EC | gene rule | PMID
3  AMP transport inout via proton symport | 3 AMP [extracellular space] + H+ [extracellular space] ⇌ 3 AMP [cytosol] + H+ [cytosol] | several | - | - | -
L phenylalanine reversible transport via proton symport | H+ [extracellular space] + L-Phenylalanine [extracellular space] ⇌ H+ [cytosol] + L-Phenylalanine [cytosol] | several | - | - | -
Calcium transport inout via proton antiporter | Calcium [cytosol] + H+ [extracellular space] ⇌ Calcium [extracellular space] + H+ [cytosol] | several | - | chaA | -
Ferric iron uptake, plasma membrane | Iron (Fe3+) [extracellular space] → Iron (Fe3+) [cytosol] | several | - | efeU and efeM and efeB | -
Na+/glutamate symport | L-Glutamate [extracellular space] + Sodium [extracellular space] → L-Glutamate [cytosol] + Sodium [cytosol] | several | - | tcyP or gltT | -
L glutamate transport via proton symport  reversible | L-Glutamate [extracellular space] + H+ [extracellular space] → L-Glutamate [cytosol] + H+ [cytosol] | several | - | gltT or gltP | -
Potassium transport via uniport (facilitated diffusion) | Potassium [extracellular space] ⇌ Potassium [cytosol] | several | - | kbfO | -
Magnesium transport in/out via permease (no H+) | Magnesium [cytosol] ⇌ Magnesium [extracellular space] | several | - | mgtE or yfjQ or yqxL | -
Sulfate transport in via proton symport | H+ [extracellular space] + Sulfate [extracellular space] → H+ [cytosol] + Sulfate [cytosol] | several | - | ybaR or cysP or yvdB | -
L tryptophan reversible transport via proton symport | H+ [extracellular space] + L-Tryptophan [extracellular space] → H+ [cytosol] + L-Tryptophan [cytosol] | several | - | trpP | -
D-glucose transport via PEP:Pyr PTS | D-Glucose [extracellular space] + Phosphoenolpyruvate [cytosol] → D-Glucose 6-phosphate [cytosol] + Pyruvate [cytosol] | several | - | ptsG and ptsH and ptsI | -

Subsystem: Transport